AGORA2 Staphylococcus epidermidis VCU105: Terpenoid backbone biosynthesis
Organism: Staphylococcus epidermidis VCU105
10 reactions and 9 genes.

reaction | equation | compartment | EC | gene rule | PMID
geranylgeranyltranstransferase | 2-trans,6-trans,10-trans-geranylgeranyl diphosphate(3-) + Isopentenyl diphosphate -> all-trans-Pentaprenyl diphosphate + Diphosphate | cytosol | 2.5.1.81 | SEVCU105_RS01675 or SEVCU105_RS01665 | -
trans-pentaprenyltranstransferase | Isopentenyl diphosphate + all-trans-Pentaprenyl diphosphate -> all-trans-Hexaprenyl diphosphate + Diphosphate | cytosol | 2.5.1.90 | SEVCU105_RS01675 or SEVCU105_RS01665 | -
trans-hexaprenyltranstransferase | all-trans-Hexaprenyl diphosphate + Isopentenyl diphosphate -> all-trans-Heptaprenyl diphosphate + Diphosphate | cytosol | 2.5.1.30 | SEVCU105_RS01665 and SEVCU105_RS01675 | -
all-trans-Heptaprenyltransferase | all-trans-Heptaprenyl diphosphate + Isopentenyl diphosphate -> all-trans-Octaprenyl diphosphate + Diphosphate | cytosol | 2.5.1.90 | - | -
dimethylallyl-diphosphate:leachianone-G 2-dimethylallyltransferase | Dimethylallyl diphosphate + Leachianone G <-> Diphosphate + Sophoraflavanone G | cytosol | - | SEVCU105_RS08930 | -
2-C-methyl-D-erythritol 4-phosphate cytidylyltransferase | 2-C-methyl-D-erythritol 4-phosphate + CTP + H+ -> 4-(cytidine 5-diphospho)-2-C-methyl-D-erythritol + Diphosphate | cytosol | 2.7.7.60 | SEVCU105_RS05175 or EQW00_RS11040 | -
4-(cytidine 5-diphospho)-2-C-methyl-D-erythritol kinase | 4-(cytidine 5-diphospho)-2-C-methyl-D-erythritol + ATP -> 2-phospho-4-(cytidine 5-diphospho)-2-C-methyl-D-erythritol + ADP + H+ | cytosol | 2.7.1.148 | SEVCU105_RS10390 | -
dimethylallyl-diphosphate:naringenin 8-dimethylallyltransferase | Dimethylallyl diphosphate + Naringenin <-> Flavaprenin + Diphosphate | cytosol | - | SEVCU105_RS04680 | -
S-prenyl-L-cysteine:oxygen oxidoreductase | H2O + O2 + Prenyl-L-cysteine -> L-cysteine + Hydrogen peroxide + Prenal | cytosol | - | WP_002456531.1 or WP_002470603.1 | -
prenyl transferase | Farnesyl diphosphate + 4 Isopentenyl diphosphate -> all-trans-Heptaprenyl diphosphate + 4 Diphosphate | cytosol | 2.5.1.30 | - | -